One subsystem of The Consensus Genome-Scale Metabolic Model of Yeast (hongzhonglu/yeast_GEM_multi_omics_analysis), a genome-scale metabolic model of Saccharomyces cerevisiae S288C: 23 reactions and 18 genes.

1. 2-aceto-2-hydroxybutanoate synthase, EC 2.2.1.6
   2-oxobutanoate + H+ + pyruvate → (S)-2-acetyl-2-hydroxybutanoate + carbon dioxide  (mitochondrion)
   Genes: (ILV6 [YCL009C] and ILV2 [YMR108W]) or ILV2 [YMR108W]

2. ketol-acid reductoisomerase (2-aceto-2-hydroxybutanoate), EC 1.1.1.86
   (S)-2-acetyl-2-hydroxybutanoate + H+ + NADPH → (2R,3R)-2,3-dihydroxy-3-methylpentanoate + NADP(+)  (mitochondrion)
   Genes: ILV5 [YLR355C]

3. dihydroxy-acid dehydratase (2,3-dihydroxy-3-methylpentanoate), EC 4.2.1.9
   (2R,3R)-2,3-dihydroxy-3-methylpentanoate → (S)-3-methyl-2-oxopentanoate + H2O  (mitochondrion)
   Genes: ILV3 [YJR016C]

4. isoleucine transaminase, EC 2.6.1.42
   2-oxoglutarate + L-isoleucine ⇌ (S)-3-methyl-2-oxopentanoate + L-glutamate  (mitochondrion)
   Genes: BAT1 [YHR208W]

5. leucine transaminase, EC 2.6.1.42
   2-oxoglutarate + L-leucine ⇌ 4-methyl-2-oxopentanoate + L-glutamate  (mitochondrion)
   Genes: BAT1 [YHR208W]

6. valine transaminase, mitochondiral, EC 2.6.1.42
   2-oxoglutarate + L-valine ⇌ 3-methyl-2-oxobutanoate + L-glutamate  (mitochondrion)
   Genes: BAT1 [YHR208W]

7. 3-methyl-2-oxobutanoate hydroxymethyltransferase, EC 2.1.2.11
   3-methyl-2-oxobutanoate + 5,10-methylenetetrahydrofolate + H2O → 2-dehydropantoate + THF  (mitochondrion)
   Genes: ECM31 [YBR176W]

8. 2-dehydropantoate 2-reductase, EC 1.1.1.169
   2-dehydropantoate + H+ + NADPH → (R)-pantoate + NADP(+)  (cytoplasm)
   Genes: PAN5 [YHR063C]

9. pantothenate synthase, EC 6.3.2.1
   (R)-pantoate + ATP + beta-alanine → (R)-pantothenate + AMP + diphosphate + H+  (cytoplasm)
   Genes: PAN6 [YIL145C]

10. pantothenate kinase, EC 2.7.1.33
   (R)-pantothenate + ATP → (R)-4'-phosphopantothenic acid + ADP + H+  (cytoplasm)
   Genes: CAB1 [YDR531W]

11. phosphopantothenate-cysteine ligase, EC 6.3.2.5
   (R)-4'-phosphopantothenic acid + CTP + L-cysteine → CMP + diphosphate + H+ + N-[(R)-4-phosphonopantothenoyl]-L-cysteine  (cytoplasm)
   Genes: CAB2 [YIL083C]

12. phosphopantothenoylcysteine decarboxylase, EC 4.1.1.36
   H+ + N-[(R)-4-phosphonopantothenoyl]-L-cysteine → carbon dioxide + pantetheine 4'-phosphate  (cytoplasm)
   Genes: (CAB3 [YKL088W] and SIS2 [YKR072C] and VHS3 [YOR054C]) or (CAB3 [YKL088W] and SIS2 [YKR072C]) or (CAB3 [YKL088W] and VHS3 [YOR054C]) or CAB3 [YKL088W]

13. pantetheine-phosphate adenylyltransferase, EC 2.7.7.3
   ATP + H+ + pantetheine 4'-phosphate → 3'-dephospho-CoA + diphosphate  (cytoplasm)
   Genes: CAB4 [YGR277C]

14. 2-oxo-4-methyl-3-carboxypentanoate decarboxylation, EC 2.6.1.42
   (2S)-2-isopropyl-3-oxosuccinate + H+ → 4-methyl-2-oxopentanoate + carbon dioxide  (cytoplasm)
   Genes: BAT2 [YJR148W]

15. leucine transaminase, EC 2.6.1.42
   2-oxoglutarate + L-leucine ⇌ 4-methyl-2-oxopentanoate + L-glutamate  (cytoplasm)
   Genes: BAT2 [YJR148W]

16. isoleucine transaminase, EC 2.6.1.42
   2-oxoglutarate + L-isoleucine ⇌ (S)-3-methyl-2-oxopentanoate + L-glutamate  (cytoplasm)
   Genes: BAT2 [YJR148W]

17. valine transaminase, EC 2.6.1.42
   2-oxoglutarate + L-valine ⇌ 3-methyl-2-oxobutanoate + L-glutamate  (cytoplasm)
   Genes: BAT2 [YJR148W]

18. 2-oxo-4-methyl-3-carboxypentanoate decarboxylation, EC 2.6.1.42
   (2S)-2-isopropyl-3-oxosuccinate + H+ → 4-methyl-2-oxopentanoate + carbon dioxide  (mitochondrion)
   Genes: BAT1 [YHR208W]

19. acetolactate synthase, EC 2.2.1.6
   H+ + 2 pyruvate → 2-acetyllactic acid + carbon dioxide  (mitochondrion)
   Genes: (ILV6 [YCL009C] and ILV2 [YMR108W]) or ILV2 [YMR108W]

20. acetohydroxy acid isomeroreductase, EC 1.1.1.86
   2-acetyllactic acid + H+ + NADPH → (R)-2,3-dihydroxy-3-methylbutanoate + NADP(+)  (mitochondrion)
   Genes: ILV5 [YLR355C]

21. dihydroxy-acid dehydratase (2,3-dihydroxy-3-methylbutanoate), EC 4.2.1.9
   (R)-2,3-dihydroxy-3-methylbutanoate → 3-methyl-2-oxobutanoate + H2O  (mitochondrion)
   Genes: ILV3 [YJR016C]

22. dephospho-CoA kinase, EC 2.7.1.24
   3'-dephospho-CoA + ATP → ADP + coenzyme A + H+  (mitochondrion)
   Genes: CAB5 [YDR196C]

23. L-aminoadipate-semialdehyde dehydrogenase (NADPH), EC 1.2.1.31, 1.2.1.95, 2.7.8.7
   ATP + H+ + L-2-aminoadipate + NADPH → AMP + diphosphate + L-allysine + NADP(+)  (cytoplasm)
   Genes: LYS2 [YBR115C] and LYS5 [YGL154C]

Subsystem: Pantothenate and CoA biosynthesis